Valine, leucine and isoleucine degradation in Lactiplantibacillus plantarum
Subsystem of Lactobacillus plantarum strain RI-507 (Tjmoutinho/Lactobacillus), a genome-scale metabolic model of Lactiplantibacillus plantarum. It holds 3 reactions and 1 gene.
The model file names no subsystems; reactions are grouped by the subsystem or pathway that their identifiers have in BiGG, VMH, KEGG or MetaCyc, so a group may be only a fragment of its pathway.

- 2-Oxoglutarate + L-Isoleucine <=> L-Glutamate + 3MOP in the cytosol. L-Isoleucine:2-oxoglutarate aminotransferase (EC 2.6.1.42), encoded by 1590_._372_._peg_._3230.
- 2-Oxoglutarate + L-Valine <=> L-Glutamate + 3-Methyl-2-oxobutanoate in the cytosol. L-Valine:2-oxoglutarate aminotransferase (EC 2.6.1.42, 2.6.1.6), encoded by 1590_._372_._peg_._3230.
- 2-Oxoglutarate + L-Leucine <=> L-Glutamate + 4MOP in the cytosol. L-Leucine:2-oxoglutarate aminotransferase (EC 2.6.1.42, 2.6.1.6, 2.6.1.67), encoded by 1590_._372_._peg_._3230.